Organism: Bos taurus
Category: Metabolic
Propagated by homology from PW035257

Summary:
A triglyceride (TG, triacylglycerol, TAG, or triacylglyceride) is an ester derived from glycerol and three fatty acids. Triglycerides are the main constituents of body fat in humans and other animals, as well as vegetable fat. They are also present in the blood to enable the bidirectional transference of adipose fat and blood glucose from the liver, and are a major component of human skin oils. (Wikipedia) De novo biosynthesis of triglycerides is also known as the phosphatidic acid pathway, and it is mainly associated with the liver and adipose tissue. All membrane-localized enzymes are coloured dark green in the image. First, dihydroxyacetone phosphate (or glycerone phosphate) from glycolysis is used by the cytosolic enzyme glycerol-3-phosphate dehydrogenase [NAD(+)] to synthesize sn-glycerol 3-phosphate. Second, the mitochondrial outer membrane enzyme glycerol-3-phosphate acyltransferase esterifies an acyl-group to the sn-1 position of sn-glycerol 3-phosphate to form 1-acyl-sn-glycerol 3-phosphate (lysophosphatidic acid or LPA). The next three steps are localized to the endoplasmic reticulum membrane. The enzyme 1-acyl-sn-glycerol-3-phosphate acyltransferase converts LPA into phosphatidic acid (1,2-diacyl-sn-glycerol 3-phosphate) by esterifying an acyl-group to the sn-2 position of the glycerol backbone. Next, magnesium-dependent phosphatidate phosphatase catalyzes the conversion of phosphatidic acid into diacylglycerol. Last, the enzyme diacylglycerol O-acyltransferase synthesizes triacylglycerol from diacylglycerol and a fatty acyl-CoA.

Reactions among these elements:
1. Dihydroxyacetone phosphate + NADH => Glycerol 3-phosphate + NAD; catalysed by Glycerol-3-phosphate dehydrogenase [NAD(+)], cytoplasmic (GPD1)
2. Eicosanoyl-CoA + Glycerol 3-phosphate => Coenzyme A + LysoPA(20:0/0:0); catalysed by Glycerol-3-phosphate acyltransferase (GNPAT)
3. LysoPA(20:0/0:0) + Isoheneicosanoyl-CoA => Coenzyme A + PA(20:0/i-21:0); catalysed by 1-Acyl-sn-glycerol-3-phosphate acyltransferase (AGPAT1)
4. PA(20:0/i-21:0) + Water => DG(20:0/i-21:0/0:0) + Phosphate; catalysed by Phosphatidate phosphatase
5. DG(20:0/i-21:0/0:0) + Isononadecanoyl-CoA => TG(20:0/i-21:0/i-19:0) + Coenzyme A; catalysed by Diacylglycerol O-acyltransferase

Proteins:
Glycerol-3-phosphate dehydrogenase [NAD(+)], cytoplasmic (GPD1, Q5EA88)

Metabolites:
Coenzyme A; DG(20:0/i-21:0/0:0); Dihydroxyacetone phosphate; Eicosanoyl-CoA; Glycerol 3-phosphate; Hydrogen Ion; Isoheneicosanoyl-CoA; Isononadecanoyl-CoA; LysoPA(20:0/0:0); NAD; NADH; PA(20:0/i-21:0); Phosphate; TG(20:0/i-21:0/i-19:0); Water

Pathway: De Novo Triacylglycerol Biosynthesis TG(20:0/i-21:0/i-19:0) (PW161707)